One subsystem of Rectum.out.p_ctg.gfa.seq.fa.len.circular.fa.090 (ParkinsonLab/ChickenGIT_modeling), a genome-scale metabolic model of an organism or community that the file does not name: 3 reactions and 2 genes.

- ATP + Formate + Tetrahydrofolate -> Phosphate + ADP + 10-Formyltetrahydrofolate in the cytosol. Formate:tetrahydrofolate ligase (ADP-forming) (EC 6.3.4.3), encoded by Rectum_out_p_ctg_gfa_seq_fa_len_circular_1214172_1212517.
- H2O + 5-10-Methenyltetrahydrofolate <-> H+ + 10-Formyltetrahydrofolate in the cytosol. 5,10-Methenyltetrahydrofolate 5-hydrolase(decyclizing) (EC 3.5.4.9), encoded by Rectum_out_p_ctg_gfa_seq_fa_len_circular_689969_690793.
- NADP + 5-10-Methylenetetrahydrofolate <-> NADPH + 5-10-Methenyltetrahydrofolate in the cytosol. 5,10-methylenetetrahydrofolate:NADP+ oxidoreductase (EC 1.5.1.5), encoded by Rectum_out_p_ctg_gfa_seq_fa_len_circular_689969_690793.

Genes: Rectum_out_p_ctg_gfa_seq_fa_len_circular_1214172_1212517, Rectum_out_p_ctg_gfa_seq_fa_len_circular_689969_690793

Subsystem: reductive acetyl coenzyme A pathway I (homoacetogenic bacteria)